# Quorum sensing - Variovorax sp. PAMC28562
KEGG pathway vax02024
Organism: Variovorax sp. PAMC28562 (Prokaryotes > Bacteria > Betaproteobacteria > Variovorax)
Projected from a reference pathway through KEGG orthologs, so not all of it need apply to this organism.
Class: Cellular Processes > Cellular community - prokaryotes

Interactions and regulation (reference wiring, genes placed by orthology):
- Key: -> activation, -| inhibition, => induced expression, =| repressed expression, --- binding, -+- dissociation, ..> indirect effect, -/- lost interaction, ... state change.
- H7F36_09275 [glrK] -> H7F36_09265 [glrR] (phosphorylation)

Genes:
- hfq (H7F36_20170): (GenBank) RNA chaperone Hfq [K03666]
- H7F36_03040: anthranilate synthase component I [K01657; EC 4.1.3.27]
- H7F36_03030: aminodeoxychorismate/anthranilate synthase component II [K01658; EC 4.1.3.27]
- H7F36_10670: hypothetical protein [K18101; EC 2.4.1.-]
- H7F36_09165: 3-deoxy-7-phosphoheptulonate synthase [K01626; EC 2.5.1.54]
- H7F36_09275: two-component sensor histidine kinase [K07711; EC 2.7.13.3]
- H7F36_09265: sigma 54-interacting transcriptional regulator [K07715]
- flhD (H7F36_03675): (GenBank) flagellar transcriptional regulator FlhD [K02403]
- flhC (H7F36_03680): (GenBank) flagellar transcriptional regulator FlhC [K02402]
- kdpE (H7F36_07940): (GenBank) two-component system response regulator KdpE [K07667]
- H7F36_01000: ABC transporter substrate-binding protein [K02055]
- H7F36_05665: extracellular solute-binding protein [K02055]
- H7F36_19985: extracellular solute-binding protein [K02055]
- H7F36_20115: ABC transporter substrate-binding protein [K02055]
- H7F36_01020: ABC transporter permease [K02053]
- H7F36_05655: ABC transporter permease [K02053]
- H7F36_19975: ABC transporter permease [K02053]
- H7F36_20125: ABC transporter permease [K02053]
- H7F36_01025: ABC transporter permease [K02054]
- H7F36_05660: ABC transporter permease [K02054]
- H7F36_19980: ABC transporter permease [K02054]
- H7F36_20120: ABC transporter permease [K02054]
- H7F36_01030: ABC transporter ATP-binding protein [K02052]
- H7F36_05670: ABC transporter ATP-binding protein [K02052]
- H7F36_19970: ABC transporter ATP-binding protein [K02052]
- H7F36_20110: ABC transporter ATP-binding protein [K02052]
- H7F36_00345: ABC transporter substrate-binding protein [K01999]
- H7F36_01500: ABC transporter substrate-binding protein [K01999]
- H7F36_02070: ABC transporter substrate-binding protein [K01999]
- H7F36_04445: ABC transporter substrate-binding protein [K01999]
- H7F36_04470: ABC transporter substrate-binding protein [K01999]
- H7F36_05960: ABC transporter substrate-binding protein [K01999]
- H7F36_06355: ABC transporter substrate-binding protein [K01999]
- H7F36_07800: ABC transporter substrate-binding protein [K01999]
- H7F36_08600: ABC transporter substrate-binding protein [K01999]
- H7F36_08965: transporter substrate-binding domain-containing protein [K01999]
- H7F36_09690: ABC transporter substrate-binding protein [K01999]
- H7F36_11760: ABC transporter substrate-binding protein [K01999]
- H7F36_12280: ABC transporter substrate-binding protein [K01999]
- H7F36_12630: ABC transporter substrate-binding protein [K01999]
- H7F36_13665: branched-chain amino acid ABC transporter substrate-binding protein [K01999]
- H7F36_13825: ABC transporter substrate-binding protein [K01999]
- H7F36_13830: ABC transporter substrate-binding protein [K01999]
- H7F36_16000: ABC transporter substrate-binding protein [K01999]
- H7F36_16575: branched-chain amino acid ABC transporter substrate-binding protein [K01999]
- H7F36_17150: ABC transporter substrate-binding protein [K01999]
- H7F36_17160: ABC transporter substrate-binding protein [K01999]
- H7F36_17180: ABC transporter substrate-binding protein [K01999]
- H7F36_17390: ABC transporter substrate-binding protein [K01999]
- H7F36_17755: ABC transporter substrate-binding protein [K01999]
- H7F36_18070: branched-chain amino acid ABC transporter substrate-binding protein [K01999]
- H7F36_19120: branched-chain amino acid ABC transporter substrate-binding protein [K01999]
- H7F36_19490: substrate-binding domain-containing protein [K01999]
- H7F36_20635: ABC transporter substrate-binding protein [K01999]
- H7F36_20680: ABC transporter substrate-binding protein [K01999]
- H7F36_00350: branched-chain amino acid ABC transporter permease [K01997]
- H7F36_00395: branched-chain amino acid ABC transporter permease [K01997]
- H7F36_01505: branched-chain amino acid ABC transporter permease [K01997]
- H7F36_02065: branched-chain amino acid ABC transporter permease [K01997]
- H7F36_04165: branched-chain amino acid ABC transporter permease [K01997]
- H7F36_04440: branched-chain amino acid ABC transporter permease [K01997]
- H7F36_04465: branched-chain amino acid ABC transporter permease [K01997]
- H7F36_05955: branched-chain amino acid ABC transporter permease [K01997]
- H7F36_06360: ABC transporter permease [K01997]
- H7F36_07810: branched-chain amino acid ABC transporter permease [K01997]
- H7F36_08605: branched-chain amino acid ABC transporter permease [K01997]
- H7F36_11770: branched-chain amino acid ABC transporter permease [K01997]
- H7F36_12300: branched-chain amino acid ABC transporter permease [K01997]
- H7F36_12635: branched-chain amino acid ABC transporter permease [K01997]
- H7F36_13835: branched-chain amino acid ABC transporter permease [K01997]
- H7F36_16005: branched-chain amino acid ABC transporter permease [K01997]
- H7F36_16580: branched-chain amino acid ABC transporter permease [K01997]
- H7F36_17145: branched-chain amino acid ABC transporter permease [K01997]
- H7F36_17175: branched-chain amino acid ABC transporter permease [K01997]
- H7F36_17385: branched-chain amino acid ABC transporter permease [K01997]
- H7F36_19475: branched-chain amino acid ABC transporter permease [K01997]
- H7F36_20620: branched-chain amino acid ABC transporter permease [K01997]
- H7F36_20675: branched-chain amino acid ABC transporter permease [K01997]
- H7F36_00355: branched-chain amino acid ABC transporter ATP-binding protein/permease [K01995]
- H7F36_00390: ABC transporter ATP-binding protein [K01998]
- H7F36_01510: branched-chain amino acid ABC transporter ATP-binding protein/permease [K01995]
- H7F36_02060: branched-chain amino acid ABC transporter permease [K01998]
- H7F36_04170: branched-chain amino acid ABC transporter permease [K01998]
- H7F36_04435: branched-chain amino acid ABC transporter ATP-binding protein/permease [K01995]
- H7F36_04460: branched-chain amino acid ABC transporter ATP-binding protein/permease [K01995]
- H7F36_05950: branched-chain amino acid ABC transporter permease [K01998]
- H7F36_07805: branched-chain amino acid ABC transporter permease [K01998]
- H7F36_08610: branched-chain amino acid ABC transporter permease [K01998]
- H7F36_11765: branched-chain amino acid ABC transporter permease [K01998]
- H7F36_12295: branched-chain amino acid ABC transporter permease [K01998]
- H7F36_12640: branched-chain amino acid ABC transporter permease [K01998]
- H7F36_13840: branched-chain amino acid ABC transporter permease [K01998]
- H7F36_16010: branched-chain amino acid ABC transporter ATP-binding protein/permease [K01995]
- H7F36_16585: branched-chain amino acid ABC transporter permease [K01998]
- H7F36_17140: branched-chain amino acid ABC transporter ATP-binding protein/permease [K01995]
- H7F36_17170: ATP-binding cassette domain-containing protein [K01995]
- H7F36_17380: branched-chain amino acid ABC transporter permease [K01998]
- H7F36_19470: branched-chain amino acid ABC transporter permease [K01998]
- H7F36_20615: branched-chain amino acid ABC transporter permease [K01998]
- H7F36_20670: branched-chain amino acid ABC transporter ATP-binding protein/permease [K01995]
- H7F36_00385: ABC transporter ATP-binding protein [K01995]
- H7F36_02055: ABC transporter ATP-binding protein [K01995]
- H7F36_04175: ABC transporter ATP-binding protein [K01995]
- H7F36_05945: ABC transporter ATP-binding protein [K01995]
- H7F36_06365: ABC transporter ATP-binding protein [K01995]
- H7F36_07815: ABC transporter ATP-binding protein [K01995]
- H7F36_08615: ABC transporter ATP-binding protein [K01995]
- H7F36_11755: ABC transporter ATP-binding protein [K01995]
- H7F36_12290: ABC transporter ATP-binding protein [K01995]
- H7F36_12645: ABC transporter ATP-binding protein [K01995]
- H7F36_13815: ABC transporter ATP-binding protein [K01995]
- H7F36_16590: ABC transporter ATP-binding protein [K01995]
- H7F36_17375: ABC transporter ATP-binding protein [K01995]
- H7F36_19485: ABC transporter ATP-binding protein [K01995]
- H7F36_20630: ABC transporter ATP-binding protein [K01995]
- H7F36_00360: ABC transporter ATP-binding protein [K01996]
- H7F36_00380: ABC transporter ATP-binding protein [K01996]
- H7F36_01515: ABC transporter ATP-binding protein [K01996]
- H7F36_02050: ABC transporter ATP-binding protein [K01996]
- H7F36_04180: ABC transporter ATP-binding protein [K01996]
- H7F36_04430: ABC transporter ATP-binding protein [K01996]
- H7F36_04455: ABC transporter ATP-binding protein [K01996]
- H7F36_05940: ABC transporter ATP-binding protein [K01996]
- H7F36_06370: ABC transporter ATP-binding protein [K01996]
- H7F36_07795: ABC transporter ATP-binding protein [K01996]
- H7F36_08620: ABC transporter ATP-binding protein [K01996]
- H7F36_12285: ABC transporter ATP-binding protein [K01996]
- H7F36_12650: ABC transporter ATP-binding protein [K01996]
- H7F36_13820: ABC transporter ATP-binding protein [K01996]
- H7F36_16015: ABC transporter ATP-binding protein [K01996]
- H7F36_16595: ABC transporter ATP-binding protein [K01996]
- H7F36_17135: ABC transporter ATP-binding protein [K01996]
- H7F36_17165: ABC transporter ATP-binding protein [K01996]
- H7F36_17370: ABC transporter ATP-binding protein [K01996]
- H7F36_19480: ABC transporter ATP-binding protein [K01996]
- H7F36_20625: ABC transporter ATP-binding protein [K01996]
- H7F36_20665: ABC transporter ATP-binding protein [K01996]
- H7F36_03995: long-chain-fatty-acid--CoA ligase [K01897; EC 6.2.1.3]
- H7F36_04035: long-chain fatty acid--CoA ligase [K01897; EC 6.2.1.3]
- H7F36_07820: AMP-binding protein [K01897; EC 6.2.1.3]
- H7F36_00415: Crp/Fnr family transcriptional regulator [K10914]
- H7F36_05535: cyclic nucleotide-binding domain-containing protein [K10914]
- H7F36_07140: cyclic nucleotide-binding domain-containing protein [K10914]
- H7F36_07825: Crp/Fnr family transcriptional regulator [K10914]
- H7F36_18625: Crp/Fnr family transcriptional regulator [K10914]
- ribD (H7F36_19765): (GenBank) bifunctional diaminohydroxyphosphoribosylaminopyrimidine deaminase/5-amino-6-(5-phosphoribosylamino)uracil reductase RibD [K11752; EC 3.5.4.26, 1.1.1.193]
- H7F36_07190: efflux transporter outer membrane subunit [K18139]
- H7F36_13305: efflux transporter outer membrane subunit [K18139]
- H7F36_13800: efflux transporter outer membrane subunit [K18139]
- H7F36_00625: ABC transporter substrate-binding protein [K02035]
- H7F36_00940: ABC transporter substrate-binding protein [K02035]
- H7F36_01315: ABC transporter substrate-binding protein [K02035]
- H7F36_04070: ABC transporter substrate-binding protein [K02035]
- H7F36_04125: ABC transporter substrate-binding protein [K02035]
- H7F36_08850: ABC transporter substrate-binding protein [K02035]
- H7F36_09665: ABC transporter substrate-binding protein [K02035]
- H7F36_14225: ABC transporter substrate-binding protein [K02035]
- H7F36_16075: ABC transporter substrate-binding protein [K02035]
- H7F36_00620: ABC transporter permease [K02033]
- H7F36_00945: ABC transporter permease [K02033]
- H7F36_01295: ABC transporter permease [K02033]
- H7F36_04075: ABC transporter permease [K02033]
- H7F36_04130: ABC transporter permease [K02033]
- H7F36_08845: ABC transporter permease [K02033]
- H7F36_09655: ABC transporter permease [K02033]
- H7F36_14230: ABC transporter permease [K02033]
- H7F36_16070: ABC transporter permease [K02033]
- H7F36_00615: ABC transporter permease [K02034]
- H7F36_00950: ABC transporter permease [K02034]
- H7F36_01300: ABC transporter permease [K02034]
- H7F36_04080: ABC transporter permease [K02034]
- H7F36_04135: ABC transporter permease [K02034]
- H7F36_08840: ABC transporter permease [K02034]
- H7F36_09670: ABC transporter permease [K02034]
- H7F36_14235: ABC transporter permease [K02034]
- H7F36_16065: ABC transporter permease [K02034]
- H7F36_00610: ABC transporter ATP-binding protein [K02031]
- H7F36_00955: ABC transporter ATP-binding protein [K02031]
- H7F36_01305: ABC transporter ATP-binding protein [K02031]
- H7F36_04085: ABC transporter ATP-binding protein [K02031]
- H7F36_04140: ABC transporter ATP-binding protein [K02031]
- H7F36_08830: ABC transporter ATP-binding protein [K02031]
- H7F36_09675: ABC transporter ATP-binding protein [K02031]
- H7F36_14240: ABC transporter ATP-binding protein [K02031]
- H7F36_16060: ABC transporter ATP-binding protein [K02031]
- H7F36_00605: ABC transporter ATP-binding protein [K02032]
- H7F36_00960: dipeptide ABC transporter ATP-binding protein [K02032]
- H7F36_01310: ATP-binding cassette domain-containing protein [K02032]
- H7F36_04145: ATP-binding cassette domain-containing protein [K02032]
- H7F36_08835: ABC transporter ATP-binding protein [K02032]
- H7F36_09680: ATP-binding cassette domain-containing protein [K02032]
- H7F36_16055: ABC transporter ATP-binding protein [K02032]
- yidC (H7F36_05545): (GenBank) membrane protein insertase YidC [K03217]
- secE (H7F36_02980): (GenBank) preprotein translocase subunit SecE [K03073]
- secG (H7F36_13695): (GenBank) preprotein translocase subunit SecG [K03075]
- secY (H7F36_07665): (GenBank) preprotein translocase subunit SecY [K03076]
- yajC (H7F36_04665): (GenBank) preprotein translocase subunit YajC [K03210]
- secA (H7F36_10245): (GenBank) preprotein translocase subunit SecA [K03070; EC 7.4.2.8]
- ftsY (H7F36_01375): (GenBank) signal recognition particle-docking protein FtsY [K03110]
- secB (H7F36_10580): (GenBank) protein-export chaperone SecB [K03071]
- ffh (H7F36_09255): (GenBank) signal recognition particle protein [K03106; EC 3.6.5.4]
- H7F36_04220: phospholipase C, phosphocholine-specific [K01114; EC 3.1.4.3]
